Citric Acid Cycle in Staphylococcus aureus subsp. aureus N315
Subsystem of Staphylococcus aureus subsp. aureus N315 (4less/SysBioProject), a genome-scale metabolic model of Staphylococcus aureus subsp. aureus N315. It holds 14 reactions and 15 genes.

reaction | equation | compartment | EC | gene rule | PMID
NAD transhydrogenase | NAD+ + NADPH -> NADH + NADP+ | cytosol | 1.6.1.1, 1.6.1.2, 1.6.1.3 | - | -
Pyruvate carboxylase | ATP + Bicarbonate + Pyruvate -> ADP + H+ + Oxaloacetate + Phosphate | cytosol | 6.4.1.1 | SA_RS05455 | -
Citrate synthase | Acetyl-CoA + H2O + Oxaloacetate -> Citrate + CoA + H+ | cytosol | 2.3.3.1, 2.3.3.16, 2.3.3.3 | SA_RS08550 | -
Aconitase | Citrate <-> Isocitrate | cytosol | 4.2.1.3 | SA_RS06730 | -
Isocitrate dehydrogenase (NADP) | Isocitrate + NADP+ <-> 2-Oxoglutarate + CO2 + NADPH | cytosol | 1.1.1.42 | SA_RS08545 | -
Oxoglutarate dehydrogenase (lipoamide) | 2-Oxoglutarate + H+ + Lipoamide -> CO2 + S Succinyldihydrolipoamide | cytosol | 1.2.4.2 | SA_RS07065 | -
Oxoglutarate dehydrogenase (dihydrolipoamide S-succinyltransferase) | CoA + S Succinyldihydrolipoamide -> Dihydrolipoamide + Succinyl-CoA | cytosol | 2.3.1.61 | SA_RS07060 | -
Succinyl-CoA synthetase (ADP-forming) | ATP + CoA + Succinate <-> ADP + Phosphate + Succinyl-CoA | cytosol | 6.2.1.5 | SA_RS06170 and sucC [SA_RS06165] | -
Malate dehydrogenase | L-Malate + NAD+ <-> H+ + NADH + Oxaloacetate | cytosol | 1.1.1.299, 1.1.1.37 | - | -
Phosphoenolpyruvate carboxykinase | ATP + Oxaloacetate -> ADP + CO2 + Phosphoenolpyruvate | cytosol | 4.1.1.49 | SA_RS09060 | -
Proline dehydrogenase | FAD + L-Proline -> 1-Pyrroline-5-carboxylate + FADH2 + H+ | cytosol | 1.5.-.-, 1.5.99.8 | SA_RS08935 | -
Succinate dehydrogenase | FAD + Succinate <-> FADH2 + Fumarate | cytosol | 1.3.5.1 | sdhA [SA_RS05640] and sdhB [SA_RS05645] and SA_RS05635 | -
Fumarase | Fumarate + H2O <-> L-Malate | cytosol | 4.2.1.2 | SA_RS09430 | -
Malate dehydrogenase (menaquinone 8 as acceptor) | L-Malate + Menaquinone 8 -> Menaquinol 8 + Oxaloacetate | cytosol | - | SA_RS13735 | -